Reactions with no subsystem in Escherichia coli N1
Subsystem of AGORA2 Escherichia coli N1, a genome-scale metabolic model of Escherichia coli N1, version 2.01. It holds 39 reactions and 22 genes.

1. ATP synthase (four protons for one ATP), periplasmatic (ATPS4pp)
   ADP [cytosol] + 4 H+ [periplasm] + phosphate [cytosol] → ATP [cytosol] + H2O [cytosol] + 3 H+ [cytosol]

2. cytochrome oxidase bd (ubiquinol-8: 2 protons), periplasmatic (CYTBDpp)
   2 H+ [cytosol] + 0.5 O2 [cytosol] + Ubiquinol-8 [cytosol] → H2O [cytosol] + 2 H+ [periplasm] + Ubiquinone-8 [cytosol]

3. formate dehydrogenase (quinone-8: 2 protons), periplasmatic (FDH2pp)
   Formate [cytosol] + 3 H+ [cytosol] + Ubiquinone-8 [cytosol] → CO2 [cytosol] + 2 H+ [periplasm] + Ubiquinol-8 [cytosol]

4. FMNH2-dependent monooxygenase (FDMO), EC 1.14.14.5
   Reduced FMN + Isethionic acid + O2 → FMN + glycolaldehyde + H2O + H+ + Sulfite  (cytosol)
   Genes: WP_000056002.1 or ECN1_RS12235

5. FMNH2-dependent monooxygenase (methanesulfonate) (FDMO2), EC 1.14.14.34, 1.14.14.5, 1.14.14.
   Reduced FMN + methanesulfonate + O2 → formaldehyde + FMN + H2O + H+ + Sulfite  (cytosol)
   Genes: ECN1_RS12235 or WP_000056002.1

6. FMNH2-dependent monooxygenase (ethanesulfonate) (FDMO3)
   ethanesulfonate + Reduced FMN + O2 → Acetaldehyde + FMN + H2O + H+ + Sulfite  (cytosol)
   Genes: WP_000056002.1 or ECN1_RS12235

7. FMNH2-dependent monooxygenase (butanesulfonate) (FDMO4), EC 1.14.14.5
   butanesulfonate + Reduced FMN + O2 → Butanal + FMN + H2O + H+ + Sulfite  (cytosol)
   Genes: ECN1_RS12235 or WP_000056002.1

8. FMN-dependent monooxygenase (hexanesulfonate) (FDMO5)
   Reduced FMN + hexanesulfonate + O2 → FMN + H2O + H+ + hexanal + Sulfite  (cytosol)
   Genes: ECN1_RS12235 or WP_000056002.1

9. FMNH2-dependent monooxygenase (sulfoacetate) (FDMO6)
   Reduced FMN + O2 + sulfoacetate → FMN + glyoxylate + H2O + H+ + Sulfite  (cytosol)
   Genes: WP_000056002.1 or ECN1_RS12235

10. Fe2 NAD oxidoreductase (FE2DH)
   2 Fe2+ + H+ + NAD+ ⇌ 2 Fe3+ + NADH  (cytosol)
   Genes: ECN1_RS18315

11. bio1
   0.0030965 10-Formyltetrahydrofolate + 0.0030965 2-Demethylmenaquinone 8 + 0.0030965 5-Methyltetrahydrofolate + 0.0030965 acyl carrier protein + 0.025011 Peptidoglycan polymer (n subunits) + 0.0030965 Adenosylcobalamin + 0.42793 L-alanine + 0.0030965 S-Adenosyl-L-methionine + 0.2467 L-arginine + 0.20083 L-asparagine + 0.20083 L-aspartate + 40.1102 ATP + 0.0030965 calcium(2+) + 0.0030965 Chloride + 0.010648 cardiolipin (tetraoctadecanoyl, n-C18:0) + 0.010648 cardiolipin (14-methyl-hexadecanoyl, anteiso-C17) + 0.010648 cardiolipin (15-methyl-hexadecanoyl, iso-C17) + 0.0030965 CoA + 0.0030965 Co2+ + 0.025011 core oligosaccharide lipid A + 0.084104 CTP + 0.0030965 Cu2+ + 0.076147 L-cysteine + 0.01586 dATP + 0.016181 dCTP + 0.016181 dGTP + DNA replication + 0.02504 dTDP-L-rhamnose + 0.01586 dTTP + 0.0030965 FAD + 0.0030965 Fe2+ + 0.0030965 Fe3+ + 0.21909 L-glutamine + 0.21909 L-glutamate + 0.50987 Glycine + 0.0030965 Reduced glutathione + 0.13541 GTP + 35.5403 H2O + 0.079264 L-histidine + 0.2418 L-isoleucine + 0.0030965 potassium + 0.02504 KDO(2)-lipid IV(A) with laurate + 0.37539 L-leucine + 0.28544 L-lysine + 0.1278 L-methionine + 0.0030965 magnesium + 0.0030965 Mn2+ + 0.0030965 Menaquinone 8 + 0.0030965 NAD+ + 0.0030965 NADP+ + 0.010648 phosphatidylethanolamine (dioctadecanoyl, n-C18:0) + 0.010648 Phosphatidylethanolamine (14-methyl-hexadecanoyl, anteiso-C17) + 0.010648 Phosphatidylethanolamine (15-methyl-hexadecanoyl, iso-C17) + 0.010648 Phosphatidylglycerol (dioctadecanoyl, n-C18:0) + 0.010648 Phosphatidylglycerol (14-methyl-hexadecanoyl, anteiso-C17) + 0.010648 Phosphatidylglycerol (15-methyl-hexadecanoyl, iso-C17) + 0.15452 L-phenylalanine + 0.0030965 Protoheme + 0.18435 L-proline + Protein biosynthesis + 0.0030965 Putrescine + 0.0030965 Pyridoxal 5-phosphate + 0.0030965 Ubiquinone-8 + 0.0030965 Riboflavin + RNA transcription + 0.17946 L-serine + 0.0030965 Siroheme + 0.0030965 sulfate + 0.0030965 Spermidine + 0.0030965 5,6,7,8-Tetrahydrofolate + 0.0030965 Thiamine diphosphate + 0.21107 L-threonine + 0.047202 L-tryptophan + 0.12068 L-tyrosine + 0.025011 Undecaprenyl diphosphate + 0.090832 UTP + 0.35223 L-valine + 0.0030965 Zinc → 0.025011 Peptidoglycan polymer (n-1 subunits) + 40 ADP + 0.0030965 apoprotein + Produced biomass + 0.0030965 Cobinamide + 0.0030965 5,6-Dimethylbenzimidazole + 40 H+ + 39.9969 phosphate + 0.4846 Diphosphate  (cytosol)

12. flavin reductase (NAD) (FLVRx), EC 1.5.1.36, 1.5.1.41
   H+ + NADH + Riboflavin → NAD+ + Reduced riboflavin  (cytosol)
   Genes: ECN1_RS19700

13. frdo (FRDO), EC 1.18.1.2
   Reduced ferredoxin + NADP+ → Oxidized ferredoxin + H+ + NADPH  (cytosol)
   Genes: WP_000796326.1 or ECN1_RS03305 or WP_001287001.1

14. hydrogen:ferredoxin oxidoreductase (HYD4), EC 1.12.7.2
   Reduced ferredoxin → Oxidized ferredoxin + Hydrogen  (cytosol)

15. hydrogenase (ubiquinone-8: 2 protons), periplasmatic (HYD1pp)
   Hydrogen [cytosol] + 2 H+ [cytosol] + Ubiquinone-8 [cytosol] → 2 H+ [periplasm] + Ubiquinol-8 [cytosol]

16. Hydrogenase (menaquinone8: 2 protons), periplasmatic (HYD2pp)
   Hydrogen [cytosol] + 2 H+ [cytosol] + Menaquinone 8 [cytosol] → 2 H+ [periplasm] + Menaquinol 8 [cytosol]

17. Cytochrome oxidase, proton pump (Menaquinol), periplasmatic (CYOmqpp)
   4 H+ [cytosol] + Menaquinol 8 [cytosol] + 0.5 O2 [cytosol] → H2O [cytosol] + 4 H+ [periplasm] + Menaquinone 8 [cytosol]

18. NADH dehydrogenase (menaquinone-8 & 0 protons) (NADH10), EC 1.6.5.3
   H+ + Menaquinone 8 + NADH → Menaquinol 8 + NAD+  (cytosol)
   Genes: WP_001295439.1 or ECN1_RS17045

19. cytochrome oxidase bd (menaquinol-8: 2 protons), periplasmatic (CYTBD2pp)
   2 H+ [cytosol] + Menaquinol 8 [cytosol] + 0.5 O2 [cytosol] → H2O [cytosol] + 2 H+ [periplasm] + Menaquinone 8 [cytosol]

20. Dimethyl sulfoxide reductase (Menaquinol 8) (DMSOR1), EC 1.8.5.3
   Dimethyl sulfoxide + Menaquinol 8 → Dimethyl sulfide + H2O + Menaquinone 8  (cytosol)
   Genes: (ECN1_RS09970 or ECN1_RS12030) and (ECN1_RS09980 or ECN1_RS12040) and (ECN1_RS09975 or ECN1_RS12035)

21. Dimethyl sulfoxide reductase (Menaquinol), periplasmatic (DMSORmqpp)
   Dimethyl sulfoxide [periplasm] + Menaquinol 8 [cytosol] → Dimethyl sulfide [periplasm] + H2O [periplasm] + Menaquinone 8 [cytosol]

22. Ammonia-forming cytochrome c nitrite reductase, periplasmic (Menaquinol), periplasmatic (NO2rPmqpp)
   2 H+ [periplasm] + 3 Menaquinol 8 [cytosol] + Nitrite [periplasm] → 2 H2O [periplasm] + 3 Menaquinone 8 [cytosol] + Ammonium [periplasm]

23. Nitrate reductase (Menaquinol-8), periplasmatic (NO3R2pp)
   2 H+ [cytosol] + Menaquinol 8 [cytosol] + Nitrate [cytosol] → H2O [cytosol] + 2 H+ [periplasm] + Menaquinone 8 [cytosol] + Nitrite [cytosol]

24. Cytochrome c nitrite reductase (NTRIR5), EC 1.7.2.2
   6 Ferricytochrome c + 2 H2O + Ammonium ⇌ 6 Ferrocytochrome C + 8 H+ + Nitrite  (cytosol)
   Genes: ECN1_RS02580

25. Respiratory nitrate reductase, periplasmic (Menaquinol), periplasmatic (NO3rPmqpp)
   Menaquinol 8 [cytosol] + Nitrate [periplasm] → H2O [periplasm] + Menaquinone 8 [cytosol] + Nitrite [periplasm]

26. Ammonia-forming cytochrome c nitrite reductase, periplasmic (Ubiquinol), periplasmatic (NO2rPuqpp)
   2 H+ [periplasm] + Nitrite [periplasm] + 3 Ubiquinol-8 [cytosol] → 2 H2O [periplasm] + Ammonium [periplasm] + 3 Ubiquinone-8 [cytosol]

27. Trimethylamine N-oxide reductase (menaquinol 8) (TMAOR1), EC 1.6.6.9
   H+ + Menaquinol 8 + Trimethylamine N-oxide → H2O + Menaquinone 8 + trimethylamine  (cytosol)
   Genes: (ECN1_RS09970 or ECN1_RS12030) and (ECN1_RS09975 or ECN1_RS12035) and (ECN1_RS09980 or ECN1_RS12040)

28. Trimethylamine N-oxide reductase menaquinol 8 (extracellular) irreversible, periplasmatic (TMAOR1epp)
   H+ [periplasm] + Menaquinol 8 [cytosol] + Trimethylamine N-oxide [periplasm] → H2O [periplasm] + Menaquinone 8 [cytosol] + trimethylamine [periplasm]

29. Trimethylamine N-oxide reductase demethylmenaquinol 8 (extracellular), periplasmatic (TMAOR2epp)
   2-Demethylmenaquinol 8 [cytosol] + H+ [periplasm] + Trimethylamine N-oxide [periplasm] ⇌ 2-Demethylmenaquinone 8 [cytosol] + H2O [periplasm] + trimethylamine [periplasm]

30. Hydrogenase (Demethylmenaquinone-8: 2 protons) (HYD3), EC 1.12.99.6
   2-Demethylmenaquinone 8 + Hydrogen → 2-Demethylmenaquinol 8  (cytosol)
   Genes: (ECN1_RS07670 or ECN1_RS12415) and (ECN1_RS12420 or ECN1_RS07685)

31. Dimethyl sulfoxide reductase (Demethylmenaquinol 8) (DMSOR2), EC 1.8.5.3
   2-Demethylmenaquinol 8 + Dimethyl sulfoxide → 2-Demethylmenaquinone 8 + Dimethyl sulfide + H2O  (cytosol)
   Genes: (ECN1_RS09975 or ECN1_RS12035) and (ECN1_RS12040 or ECN1_RS09980) and (ECN1_RS09970 or ECN1_RS12030)

32. NADH dehydrogenase (demethylmenaquinone-8 & 0 protons) (NADH9), EC 1.6.5.3
   2-Demethylmenaquinone 8 + H+ + NADH → 2-Demethylmenaquinol 8 + NAD+  (cytosol)
   Genes: WP_001295439.1 or ECN1_RS17045

33. Dimethyl sulfoxide reductase (2-demethylmenaquinone), periplasmatic (DMSORdmqpp)
   2-Demethylmenaquinol 8 [cytosol] + Dimethyl sulfoxide [periplasm] → 2-Demethylmenaquinone 8 [cytosol] + Dimethyl sulfide [periplasm] + H2O [periplasm]

34. Trimethylamine N-oxide reductase (demethylmenaquinol 8) (TMAOR2), EC 1.6.6.9
   2-Demethylmenaquinol 8 + H+ + Trimethylamine N-oxide → 2-Demethylmenaquinone 8 + H2O + trimethylamine  (cytosol)
   Genes: (ECN1_RS09975 or ECN1_RS12035) and (ECN1_RS12040 or ECN1_RS09980) and (ECN1_RS12030 or ECN1_RS09970)

35. NADH dehydrogenase (ubiquinone-8 ) (NADH5), EC 1.6.5.3
   H+ + NADH + Ubiquinone-8 → NAD+ + Ubiquinol-8  (cytosol)
   Genes: WP_001295439.1 or ECN1_RS17045

36. NADH dehydrogenase (ubiquinone-8 & 3.5 protons), periplasmatic (NADH6pp)
   4.5 H+ [cytosol] + NADH [cytosol] + Ubiquinone-8 [cytosol] → 3.5 H+ [periplasm] + NAD+ [cytosol] + Ubiquinol-8 [cytosol]

37. Nitrate reductase (Ubiquinol-8), periplasmatic (NO3R1pp)
   2 H+ [cytosol] + Nitrate [cytosol] + Ubiquinol-8 [cytosol] → H2O [cytosol] + 2 H+ [periplasm] + Nitrite [cytosol] + Ubiquinone-8 [cytosol]

38. Respiratory nitrate reductase, periplasmic (Ubiquinol), periplasmatic (NO3rPuqpp)
   Nitrate [periplasm] + Ubiquinol-8 [cytosol] → H2O [periplasm] + Nitrite [periplasm] + Ubiquinone-8 [cytosol]

39. sn-glycerol 3-phosphate:quinone oxidoreductase (SNG3PQOR)
   Glycerol 3-phosphate + Chinone ⇌ Dihydroxyacetone phosphate + Hydroquinone  (cytosol)
   Genes: WP_001076192.1 or WP_000448155.1

Genes: ECN1_RS09970, ECN1_RS12030, ECN1_RS09980, ECN1_RS12040, ECN1_RS09975, ECN1_RS12035, WP_000056002.1, ECN1_RS12235, ECN1_RS18315, ECN1_RS19700, WP_000796326.1, ECN1_RS03305, WP_001287001.1, ECN1_RS07670, ECN1_RS12415, ECN1_RS12420, ECN1_RS07685, WP_001295439.1, ECN1_RS17045, ECN1_RS02580, WP_001076192.1, WP_000448155.1